Path2Models BMID000000141176: Alanine, aspartate and glutamate metabolism
Organism: Erythrobacter litoralis (strain HTCC2594)
28 reactions and 46 genes.
The model assigns no subsystems; reactions are grouped by the KEGG pathway of their KEGG reaction, so a group may be only a fragment of its pathway. Arrows are two-way because the pipeline did not curate directions.

- H2O + L-glutamine zwitterion + 5-phosphoribosyl diphosphate <=> diphosphate(3-) + 5-phosphonato-D-ribosylaminium(1-) + L-glutamate in the intracellular. 5-phosphoribosylamine:diphosphate phospho-alpha-D-ribosyltransferase (glutamate-amidating) (EC 2.4.2.14), encoded by ELI_07015 or MetaCyc_GHLE_1204_MONOMER or MetaCyc_GHLE_1433_MONOMER.
- H2O + 2 ATP + L-glutamine zwitterion + bicarbonate <=> 2 H(+) + carbamoyl phosphate(2-) + 2 ADP + L-glutamate + phosphate in the intracellular. hydrogen-carbonate:L-glutamine amido-ligase (ADP-forming, carbamate-phosphorylating) (EC 6.3.5.5), encoded by ELI_05685 or ELI_05695 or MetaCyc_GHLE_1164_MONOMER or MetaCyc_GHLE_1166_MONOMER.
- H(+) + N-carbamoyl-L-aspartate(2-) + phosphate <=> carbamoyl phosphate(2-) + L-aspartate(1-) in the intracellular. carbamoyl-phosphate:L-aspartate carbamoyltransferase (EC 2.1.3.2), encoded by ELI_01030 or MetaCyc_GHLE_215_MONOMER.
- H(+) + IMP(2-) + L-aspartate(1-) + GTP <=> 2 H(+) + GDP(2-) + N(6)-(1,2-dicarboxylatoethyl)-AMP(4-) + phosphate in the intracellular. IMP:L-aspartate ligase (GDP-forming) (EC 6.3.4.4), encoded by ELI_01995 or MetaCyc_GHLE_410_MONOMER.
- AMP + fumarate(2-) <=> N(6)-(1,2-dicarboxylatoethyl)-AMP(4-) in the intracellular. N6-(1,2-dicarboxyethyl)AMP AMP-lyase (fumarate-forming) (EC 4.3.2.2), encoded by ELI_07565 or MetaCyc_GHLE_1544_MONOMER.
- H2O + ATP + L-glutamine zwitterion + L-aspartate(1-) <=> H(+) + diphosphate(3-) + AMP + L-asparagine zwitterion + L-glutamate in the intracellular. L-aspartate:L-glutamine amido-ligase (AMP-forming) (EC 6.3.5.4), encoded by ELI_06815 or ELI_12565 or ELI_02050 or ELI_12125 or ELI_12130 or MetaCyc_GHLE_1393_MONOMER.
- NH4(+) + L-aspartate(1-) <=> L-asparagine zwitterion + H2O in the intracellular. L-Asparagine amidohydrolase (EC 3.5.1.1, 3.5.1.38, 3.5.5.4), encoded by ELI_02050 or ELI_06815 or ELI_12565 or MetaCyc_GHLE_422_MONOMER or MetaCyc_GHLE_2104_MONOMER.
- H(+) + diphosphate(3-) + AMP + L-asparagine zwitterion <=> NH4(+) + ATP + L-aspartate(1-) in the intracellular. L-aspartate:ammonia ligase (AMP-forming) (EC 6.3.1.1, 6.3.5.4), encoded by ELI_02050 or ELI_06815 or ELI_12565 or MetaCyc_GHLE_1393_MONOMER.
- D-aspartate(1-) <=> L-aspartate(1-) in the intracellular. aspartate racemase (EC 5.1.1.13), encoded by ELI_02375 or MetaCyc_GHLE_487_MONOMER.
- H2O + dioxygen + L-aspartate(1-) <=> NH4(+) + hydrogen peroxide + oxaloacetate in the intracellular. L-Aspartic acid:oxygen oxidoreductase (deaminating) (EC 1.4.3.15, 1.4.3.16, 1.4.3.2), encoded by ELI_11660.
- H2O + L-alanine zwitterion + NAD(+) <=> H(+) + NADH(2-) + NH4(+) + pyruvate in the intracellular. L-Alanine:NAD+ oxidoreductase (deaminating) (EC 1.4.1.1), encoded by ELI_11875.
- 2 H(+) + NADH(2-) + succinate(2-) <=> 4-oxobutanoate + H2O + NAD(+) in the intracellular. Succinate-semialdehyde:NAD+ oxidoreductase (EC 1.2.1.16, 1.2.1.24), encoded by ELI_08730 or ELI_11370 or ELI_12665.
- H(+) + NADH(2-) + 2-oxoglutarate + L-glutamine zwitterion <=> NAD(+) + 2 L-glutamate in the intracellular. L-glutamate:NAD+ oxidoreductase (transaminating) (EC 1.4.1.14), encoded by ELI_12125 or ELI_12130 or ELI_03570 or ELI_12410 or ELI_06815 or ELI_12565 or MetaCyc_GHLE_2467_MONOMER or MetaCyc_GHLE_2652_MONOMER.
- H(+) + 2-oxoglutarate + L-glutamine zwitterion + NADPH <=> NADP(+) + 2 L-glutamate in the intracellular. L-Glutamate:NADP+ oxidoreductase (transaminating) (EC 1.4.1.13), encoded by ELI_12125 or ELI_12130 or ELI_03570 or ELI_12410 or ELI_06815 or ELI_12565 or MetaCyc_GHLE_2467_MONOMER or MetaCyc_GHLE_2652_MONOMER.
- H2O + NAD(+) + L-glutamate <=> H(+) + NADH(2-) + NH4(+) + 2-oxoglutarate in the intracellular. L-glutamate:NAD+ oxidoreductase (deaminating) (EC 1.4.1.2, 1.4.1.3, 1.4.1.4), encoded by ELI_12410 or ELI_03570 or ELI_12125 or ELI_12130 or MetaCyc_GHLE_2525_MONOMER.
- H2O + NADP(+) + L-glutamate <=> H(+) + NH4(+) + 2-oxoglutarate + NADPH in the intracellular. L-Glutamate:NADP+ oxidoreductase (deaminating) (EC 1.4.1.13, 1.4.1.2, 1.4.1.3, 1.4.1.4), encoded by ELI_03570 or ELI_12125 or ELI_12130 or ELI_12410 or MetaCyc_GHLE_2467_MONOMER or MetaCyc_GHLE_2652_MONOMER or MetaCyc_GHLE_731_MONOMER.
- pyruvate + L-glutamate <=> 2-oxoglutarate + L-alanine zwitterion in the intracellular. L-Alanine:2-oxoglutarate aminotransferase (EC 2.6.1.2), encoded by ELI_11875.
- oxaloacetate + L-glutamate <=> 2-oxoglutarate + L-aspartate(1-) in the intracellular. L-Aspartate:2-oxoglutarate aminotransferase (EC 2.6.1.1), encoded by MetaCyc_GHLE_2071_MONOMER.
- H(+) + diphosphate(3-) + AMP + (N(omega)-L-arginino)succinate(1-) <=> L-citrulline zwitterion + ATP + L-aspartate(1-) in the intracellular. L-Citrulline:L-aspartate ligase (AMP-forming) (EC 6.3.4.5), encoded by ELI_07850 or MetaCyc_GHLE_1602_MONOMER.
- pyruvate + L-aspartate(1-) <=> L-alanine zwitterion + oxaloacetate in the intracellular. L-alanine:oxaloacetate aminotransferase (EC 2.6.1.12), encoded by ELI_11875.
- pyruvate + glycine <=> L-alanine zwitterion + glyoxylate in the intracellular. L-Alanine:glyoxylate aminotransferase (EC 2.6.1.44), encoded by ELI_11875.
- H(+) + L-glutamine zwitterion + ADP + phosphate <=> NH4(+) + ATP + L-glutamate in the intracellular. L-Glutamate:ammonia ligase (ADP-forming) (EC 6.3.1.2), encoded by ELI_01660 or MetaCyc_GHLE_342_MONOMER.
- 2 H2O + (S)-1-pyrroline-5-carboxylate + NAD(+) <=> H(+) + NADH(2-) + L-glutamate in the intracellular. (S)-1-pyrroline-5-carboxylate:NAD+ oxidoreductase (EC 1.5.1.-, 1.5.1.12), encoded by ELI_11465.
- 2 H2O + (S)-1-pyrroline-5-carboxylate + NADP(+) <=> H(+) + NADPH + L-glutamate in the intracellular. (S)-1-pyrroline-5-carboxylate:NADP+ oxidoreductase (EC 1.5.1.12), encoded by ELI_11465 or MetaCyc_GHLE_2334_MONOMER.
- L-glutamine zwitterion + beta-D-fructofuranose 6-phosphate(2-) <=> 2-ammonio-2-deoxy-D-glucopyranose 6-phosphate(1-) + L-glutamate in the intracellular. L-glutamine:D-fructose-6-phosphate isomerase (deaminating) (EC 2.6.1.16), encoded by ELI_02430 or ELI_10580 or MetaCyc_GHLE_498_MONOMER.
- H2O + L-glutamine zwitterion <=> NH4(+) + L-glutamate in the intracellular. L-Glutamine amidohydrolase (EC 1.4.1.13, 1.4.7.1, 3.5.1.2, 3.5.1.38, 4.3.3.6, 6.3.5.4, 6.3.5.5), encoded by ELI_01660 or MetaCyc_GHLE_1393_MONOMER or MetaCyc_GHLE_2467_MONOMER or MetaCyc_GHLE_2652_MONOMER or MetaCyc_GHLE_1164_MONOMER or MetaCyc_GHLE_1166_MONOMER.
- 2 H(+) + succinate(2-) + NADPH <=> 4-oxobutanoate + H2O + NADP(+) in the intracellular. Succinate-semialdehyde:NADP+ oxidoreductase (EC 1.2.1.16, 1.2.1.79), encoded by ELI_08730 or ELI_11370 or ELI_12665.
- L-argininium(1+) + fumarate(2-) <=> (N(omega)-L-arginino)succinate(1-) in the intracellular. 2-(Nomega-L-arginino)succinate arginine-lyase (fumarate-forming) (EC 4.3.2.1), encoded by ELI_02035 or MetaCyc_GHLE_418_MONOMER.

Genes: ELI_07015, MetaCyc_GHLE_1204_MONOMER, MetaCyc_GHLE_1433_MONOMER, ELI_07565, MetaCyc_GHLE_1544_MONOMER, ELI_01995, MetaCyc_GHLE_410_MONOMER, ELI_05685, ELI_05695, MetaCyc_GHLE_1164_MONOMER, MetaCyc_GHLE_1166_MONOMER, ELI_01030, MetaCyc_GHLE_215_MONOMER, ELI_06815, ELI_12565, ELI_02050, ELI_12125, ELI_12130, MetaCyc_GHLE_1393_MONOMER, MetaCyc_GHLE_422_MONOMER, MetaCyc_GHLE_2104_MONOMER, ELI_02375, MetaCyc_GHLE_487_MONOMER, ELI_11660, ELI_07850, MetaCyc_GHLE_1602_MONOMER, ELI_02035, MetaCyc_GHLE_418_MONOMER, ELI_11875, ELI_08730, ELI_11370, ELI_12665, ELI_03570, ELI_12410, MetaCyc_GHLE_2467_MONOMER, MetaCyc_GHLE_2652_MONOMER, MetaCyc_GHLE_2525_MONOMER, MetaCyc_GHLE_731_MONOMER, ELI_01660, MetaCyc_GHLE_342_MONOMER, ELI_11465, MetaCyc_GHLE_2334_MONOMER, ELI_02430, ELI_10580, MetaCyc_GHLE_498_MONOMER, MetaCyc_GHLE_2071_MONOMER